One subsystem of eciCW773-integrated (HanhanXioyoge/ECOMAP), a genome-scale metabolic model of Corynebacterium glutamicum ATCC 13032: 26 reactions and 16 genes.
The model file names no subsystems; reactions are grouped by the subsystem or pathway that their identifiers have in BiGG, VMH, KEGG or MetaCyc, so a group may be only a fragment of its pathway.

1. calcium (Ca+2) transport out via proton antiport
   Calcium [cytosol] + H+ [extracellular space] + 0.354087 prot_Q8NRG7 [cytosol] -> Calcium [extracellular space] + H+ [cytosol]
   Genes: Cgl1082

2. cadmium (+2) transport in via permease (no H+)
   Cadmium [extracellular space] + 0.259588 prot_Q8NQK0 [cytosol] -> Cadmium [cytosol]
   Genes: Cgl1434

3. chloride transport out via proton antiport (2:1)
   2 Chloride [extracellular space] -> 2 Chloride [cytosol] + H+ [cytosol]

4. Cobalt (Co+2) ABC transporter
   ATP [cytosol] + Co2+ [extracellular space] + H2O [cytosol] + 23553.7 prot_Q8NU78 [cytosol] -> ADP [cytosol] + Co2+ [cytosol] + H+ [cytosol] + Phosphate [cytosol]
   Genes: Cgl0061

5. cobalt transport in via permease (no H+)
   Co2+ [extracellular space] + 0.259588 prot_Q8NQK0 [cytosol] -> Co2+ [cytosol]
   Genes: Cgl1434

6. copper transport in via permease (no H+)
   Cu2+ [extracellular space] + 0.760003 prot_Q8NTC1 [cytosol] -> Cu2+ [cytosol]
   Genes: Cgl0386

7. FMNH2-dependent monooxygenase, EC 1.14.14.5
   Reduced FMN + Isethionic acid + O2 + 1.6728 prot_Q8NLJ8 -> FMN + Glycolaldehyde + H2O + H+ + Sulfite  (cytosol)
   Genes: Cgl2944

8. ferroxidase, EC 1.16.3.1
   4 Fe2+ + 4 H+ + O2 + 30.8031 prot_Q8NMP2 -> 4 Fe3+ + 2 H2O  (cytosol)
   Genes: Cgl2526

9. Magnesium (Mg+2) ABC transporter (ubtake), EC 3.6.3.2
   ATP [cytosol] + H2O [cytosol] + magnesium [extracellular space] -> ADP [cytosol] + H+ [cytosol] + magnesium [cytosol] + Phosphate [cytosol]

10. manganese transport in via permease (no H+)
   Mn2+ [extracellular space] + 0.259588 prot_Q8NQK0 [cytosol] -> Mn2+ [cytosol]
   Genes: Cgl1434

11. sodium transport out via proton antiport
   H+ [extracellular space] + Sodium [cytosol] + 0.332891 prot_Q8NR06 [cytosol] -> H+ [cytosol] + Sodium [extracellular space]
   Genes: Cgl1258

12. nickel (+2) transport in via permease (no H+)
   nickel [extracellular space] -> nickel [cytosol]

13. nickel transport via ABC system (uptake), EC 3.6.3.24
   ATP [cytosol] + H2O [cytosol] + nickel [extracellular space] -> ADP [cytosol] + H+ [cytosol] + nickel [cytosol] + Phosphate [cytosol]

14. o2 transport via diffusion
   O2 [extracellular space] <-> O2 [cytosol]

15. phosphate reversible transport via symport
   H+ [extracellular space] + Phosphate [extracellular space] + 0.421247 prot_Q8NT50 [cytosol] -> H+ [cytosol] + Phosphate [cytosol]
   Genes: Cgl0460

16. phosphate reversible transport via symport (reversible)
   H+ [cytosol] + Phosphate [cytosol] + 0.421247 prot_Q8NT50 [cytosol] -> H+ [extracellular space] + Phosphate [extracellular space]
   Genes: Cgl0460

17. phosphate transport via ABC system (uptake), EC 3.6.3.27
   ATP [cytosol] + H2O [cytosol] + Phosphate [extracellular space] + 0.275582 prot_Q8NMK1 [cytosol] + 0.319782 prot_Q8NMK0 [cytosol] + 0.348783 prot_Q8NMJ9 [cytosol] + 0.378878 prot_Q8NMJ8 [cytosol] -> ADP [cytosol] + H+ [cytosol] + 2 Phosphate [cytosol]
   Genes: Cgl2575 and Cgl2572 and Cgl2573 and Cgl2574

18. sulfate transport via ABC system, EC 3.6.3.25
   ATP [cytosol] + H2O [cytosol] + Sulfate [extracellular space] + 0.555507 prot_Q8NTT9 [cytosol] + 0.591509 prot_Q8NTT8 [cytosol] -> ADP [cytosol] + H+ [cytosol] + Phosphate [cytosol] + Sulfate [cytosol]
   Genes: Cgl0213 and Cgl0214

19. potassium transport in via proton symport
   H+ [extracellular space] + potassium [extracellular space] + 0.65758 prot_Q8NSG3 [cytosol] -> H+ [cytosol] + potassium [cytosol]
   Genes: Cgl0712

20. potassium transport out via proton antiport
   H+ [extracellular space] + potassium [cytosol] + 0.65758 prot_Q8NSG3 [cytosol] -> H+ [cytosol] + potassium [extracellular space]
   Genes: Cgl0712

21. nitrite transport in via proton symport, reversible
   H+ [extracellular space] + Nitrite [extracellular space] -> H+ [cytosol] + Nitrite [cytosol]

22. nitrite transport in via proton symport, reversible (reversible)
   H+ [cytosol] + Nitrite [cytosol] -> H+ [extracellular space] + Nitrite [extracellular space]

23. nitrate transport in via nitrite antiport
   Nitrite [cytosol] + Nitrate [extracellular space] + 0.468017 prot_Q8NR67 [cytosol] -> Nitrite [extracellular space] + Nitrate [cytosol]
   Genes: Cgl1190

24. zinc (Zn+2) transport out via proton antiport
   H+ [extracellular space] + Zinc [cytosol] + 0.259588 prot_Q8NQK0 [cytosol] -> H+ [cytosol] + Zinc [extracellular space]
   Genes: Cgl1434

25. zinc transport in via permease (no H+)
   Zinc [extracellular space] -> Zinc [cytosol]

26. zinc (Zn+2) transport via ABC system, EC 3.6.3.5
   ATP [cytosol] + H2O [cytosol] + Zinc [extracellular space] -> ADP [cytosol] + H+ [cytosol] + Phosphate [cytosol] + Zinc [cytosol]

Subsystem: Inorganic Ion Transport and Metabolism